Achromobacter xylosoxidans GCA_013282235.1 (cristalzucsd/Achromobacter_xylosoxidans): Alternate Carbon Metabolism
Organism: Achromobacter xylosoxidans
170 reactions and 155 genes.
The model file names no subsystems; reactions are grouped by the subsystem or pathway that their identifiers have in BiGG, VMH, KEGG or MetaCyc, so a group may be only a fragment of its pathway.

reaction | equation | compartment | EC | gene rule | PMID
Phosphopentomutase | Alpha-D-Ribose 1-phosphate <=> Alpha-D-Ribose 5-phosphate | cytoplasm | 5.4.2.7, 5.4.2.2 | G_QKI68980__46__1 or G_QKI69897__46__1 | -
Ribose 5-phosphate phosphatase | Alpha-D-Ribose 5-phosphate + H2O => D-Ribose + Phosphate | cytoplasm | - | G_QKI73467__46__1 | -
Ribokinase | D-Ribose + ATP => Alpha-D-Ribose 5-phosphate + H+ + ADP | cytoplasm | 2.7.1.15 | G_QKI71450__46__1 | -
Arabinose-5-phosphate isomerase | D-Ribulose 5-phosphate <=> D-Arabinose 5-phosphate | cytoplasm | 5.3.1.13 | G_QKI70263__46__1 | -
Aldehyde dehydrogenase (acetaldehyde, NADP) | NADP+ + H2O + Acetaldehyde => Acetate + 2 H+ + NADPH | cytoplasm | 1.2.1.4, 1.2.1.-, 1.2.1.5 | G_QKI70956__46__1 or G_QKI69831__46__1 or G_QKI73062__46__1 or G_QKI70527__46__1 | -
L-rhamnose isomerase | L-Rhamnose <=> L-Rhamnulose | cytoplasm | 5.3.1.14 | - | -
Rhamnulokinase | ATP + L-Rhamnulose => H+ + ADP + L-Rhamnulose 1-phosphate | cytoplasm | 2.7.1.5 | - | -
Rhamnulose-1-phosphate aldolase | L-Rhamnulose 1-phosphate <=> Dihydroxyacetone phosphate + L-Lactaldehyde | cytoplasm | 4.1.2.19 | G_QKI68777__46__1 | -
Tagatose-bisphosphate aldolase | D-Tagatose 1,6-biphosphate <=> Dihydroxyacetone phosphate + Glyceraldehyde 3-phosphate | cytoplasm | 4.1.2.40 | G_QKI69462__46__1 | -
Glycerol-3-phosphate dehydrogenase (NADP) | Glycerol 3-phosphate + NADP+ <=> Dihydroxyacetone phosphate + H+ + NADPH | cytoplasm | 1.1.1.94 | G_QKI70219__46__1 | -
Alkaline phosphatase | Dihydroxyacetone phosphate + H2O => Phosphate + Dihydroxyacetone | cytoplasm | 3.1.3.2, 3.1.3.1 | G_QKI69031__46__1 | -
Dihydroxyacetone phosphotransferase | Phosphoenolpyruvate + Dihydroxyacetone => Dihydroxyacetone phosphate + Pyruvate | cytoplasm | 2.7.1.121 | G_QKI72384__46__1 | -
L-fuculose 1-phosphate aldolase | L-Fuculose 1-phosphate <=> Dihydroxyacetone phosphate + L-Lactaldehyde | cytoplasm | 4.1.2.17 | G_QKI70192__46__1 | -
Lacaldehyde reductase (S-propane-1,2-diol forming) | H+ + L-Lactaldehyde + NADH <=> NAD+ + (S)-Propane-1,2-diol | cytoplasm | 1.1.1.77 | G_QKI70527__46__1 | -
Lactaldehyde dehydrogenase | NAD+ + L-Lactaldehyde + H2O => 2 H+ + L-Lactate + NADH | cytoplasm | 1.2.1.22 | G_QKI69228__46__1 or G_QKI70908__46__1 or G_QKI70908__46__1 or G_QKI70908__46__1 or G_QKI72008__46__1 or G_QKI72371__46__1 or G_QKI70019__46__1 or G_QKI70528__46__1 | -
2-keto-3-deoxy-L-rhamnonate aldolase | 2-dehydro-3-deoxy-L-rhamnonate <=> L-Lactaldehyde + Pyruvate | cytoplasm | - | G_QKI68623__46__1 | -
Lacaldehyde reductase (S-propane-1,2-diol forming) | H+ + L-Lactaldehyde + NADPH => NADP+ + (S)-Propane-1,2-diol | cytoplasm | - | G_QKI69427__46__1 or G_QKI73031__46__1 | -
Methylisocitrate lyase | Methylisocitrate <=> Succinate + Pyruvate | cytoplasm | 4.1.3.30 | G_QKI71891__46__1 or G_QKI71891__46__1 | -
2-dehydro-3-deoxy-D-arabinonate Aldolase | 2-dehydro-3-deoxy-D-arabinonate <=> Pyruvate + Glycolaldehyde | cytoplasm | - | G_QKI69131__46__1 | -
2-dehydro-3-deoxy-6-phosphogalactonate aldolase | 2-Dehydro-3-deoxy-D-galactonate 6-phosphate <=> Glyceraldehyde 3-phosphate + Pyruvate | cytoplasm | 4.1.2.21, 4.1.2.55 | G_QKI70030__46__1 | -
Glyceraldehyde-3-phosphate phosphatase | Glyceraldehyde 3-phosphate + H2O => D-Glyceraldehyde + Phosphate | cytoplasm | - | G_QKI73467__46__1 | -
Alcohol dehydrogenase (glycerol) | D-Glyceraldehyde + H+ + NADH <=> NAD+ + Glycerol | cytoplasm | 1.1.1.72, 1.1.1.21 | G_QKI69427__46__1 | -
Glycerol kinase | ATP + Glycerol => H+ + Glycerol 3-phosphate + ADP | cytoplasm | 2.7.1.30 | G_QKI71090__46__1 or G_QKI68528__46__1 | -
Glycerol-3-phosphatase | Glycerol 3-phosphate + H2O => Phosphate + Glycerol | cytoplasm | 3.1.3.2, 3.1.3.21 | G_QKI69031__46__1 | -
Glycerol dehydrogenase | NAD+ + Glycerol => H+ + Dihydroxyacetone + NADH | cytoplasm | 1.1.1.6 | G_QKI68932__46__1 | -
Propanoyl-CoA: succinate CoA-transferase | Propanoyl-CoA + Succinate => Propionate (n-C3:0) + Succinyl-CoA | cytoplasm | 2.8.3.1 | G_QKI69334__46__1 | -
Acetate-CoA ligase (ADP-forming) | ATP + Propionate (n-C3:0) + CoA => ADP + Phosphate + Propanoyl-CoA | cytoplasm | 6.2.1.13 | G_QKI71854__46__1 or G_QKI71851__46__1 | -
Phosphate acetyltransferase | Phosphate + Propanoyl-CoA => Propanoyl phosphate + CoA | cytoplasm | 2.3.1.8, 2.3.1.222 | G_QKI73377__46__1 or G_QKI69499__46__1 | -
Propionate kinase | Propanoyl phosphate + ADP <=> ATP + Propionate (n-C3:0) | cytoplasm | 2.7.2.15 | G_QKI69500__46__1 | -
Propanoyl-CoA:NADP+ 2-oxidoreductase | Propanoyl-CoA + NADP+ <=> H+ + NADPH + Propenoyl-CoA | cytoplasm | 1.3.1.-, 1.3.1.84 | G_QKI69427__46__1 | -
2-methylcitrate synthase | Propanoyl-CoA + H2O + Oxaloacetate => H+ + 2-Methylcitrate + CoA | cytoplasm | 2.3.3.5 | G_QKI71890__46__1 | -
2-methylcitrate dehydratase | 2-Methylcitrate => Cis-2-Methylaconitate + H2O | cytoplasm | 4.2.1.79 | G_QKI71889__46__1 | -
2-methylisocitrate dehydratase | Cis-2-Methylaconitate + H2O <=> Methylisocitrate | cytoplasm | 4.2.1.99 | G_QKI71889__46__1 or G_QKI69986__46__1 or G_QKI69986__46__1 | -
D-mannonate hydrolyase | D-Mannonate => 2-Dehydro-3-deoxy-D-gluconate + H2O | cytoplasm | 4.2.1.8 | G_QKI71059__46__1 | -
2-dehydro-3-deoxygluconokinase | 2-Dehydro-3-deoxy-D-gluconate + ATP => H+ + ADP + 2-Dehydro-3-deoxy-D-gluconate 6-phosphate | cytoplasm | 2.7.1.45, 2.7.1.178 | G_QKI71508__46__1 | -
Phosphomannomutase | D-Mannose 1-phosphate <=> D-Mannose 6-phosphate | cytoplasm | 5.4.2.8 | G_QKI68980__46__1 or G_QKI69897__46__1 | -
Mannose-6-phosphate isomerase | D-Mannose 6-phosphate <=> D-Fructose 6-phosphate | cytoplasm | 5.3.1.8 | G_QKI72414__46__1 or G_QKI68984__46__1 | -
Sorbitol-6-phosphate dehydrogenase | NAD+ + D-Sorbitol 6-phosphate <=> H+ + D-Fructose 6-phosphate + NADH | cytoplasm | 1.1.1.140 | G_QKI68935__46__1 | -
Allulose 6-phosphate epimerase | Allulose 6-phosphate <=> D-Fructose 6-phosphate | cytoplasm | 5.1.3.- | G_QKI70915__46__1 | -
D-fructose 6-phosphate phosphatase | H2O + D-Fructose 6-phosphate => D-Fructose + Phosphate | cytoplasm | - | G_QKI73467__46__1 | -
Xylose isomerase | D-Glucose <=> D-Fructose | cytoplasm | 5.3.1.5 | - | -
Hexokinase (D-fructose:ATP) | D-Fructose + ATP => H+ + ADP + D-Fructose 6-phosphate | cytoplasm | 2.7.1.1, 2.7.1.4 | - | -
Mannose 6-phosphate phosphatase | H2O + D-Mannose 6-phosphate => Phosphate + D-Mannose | cytoplasm | - | G_QKI73467__46__1 | -
UDPglucose 4-epimerase | UDPglucose <=> UDPgalactose | cytoplasm | 5.1.3.2 | G_QKI68978__46__1 or G_QKI69887__46__1 or G_QKI70018__46__1 | -
Phosphoglycolate phosphatase | 2-Phosphoglycolate + H2O => Glycolate + Phosphate | cytoplasm | 3.1.3.18 | G_QKI70914__46__1 | -
Glycolate oxidase | Glycolate + 2-Demethylmenaquinone 8 => Glyoxylate + 2-Demethylmenaquinol 8 | cytoplasm | - | G_QKI72128__46__1 and G_QKI72126__46__1 and G_QKI72127__46__1 | -
Glycolate oxidase | Glycolate + Ubiquinone-8 => Glyoxylate + Ubiquinol-8 | cytoplasm | - | G_QKI72128__46__1 and G_QKI72126__46__1 and G_QKI72127__46__1 | -
Adenosine hydrolase | Adenosine + H2O => D-Ribose + Adenine | cytoplasm | 3.2.2.8, 3.2.2.7, 3.2.2.1 | G_QKI70123__46__1 | -
Phosphoglucomutase | D-Glucose 1-phosphate <=> D-Glucose 6-phosphate | cytoplasm | 5.4.2.2, 5.4.2.8, 5.4.2.5 | G_QKI68980__46__1 or G_QKI69897__46__1 | -
Fructose-1-phosphate kinase | D-Fructose 1-phosphate + ATP => H+ + ADP + D-Fructose 1,6-bisphosphate | cytoplasm | 2.7.1.56 | - | -
Trehalose-phosphatase | H2O + Alpha,alpha'-Trehalose 6-phosphate => Phosphate + Trehalose | cytoplasm | 3.1.3.12 | G_QKI69500__46__1 | -
2,5-diketo-D-gluconate reductase | H+ + 2,5-diketo-D-gluconate + NADPH => 2-Dehydro-L-gulonate + NADP+ | cytoplasm | - | G_QKI69730__46__1 or G_QKI72428__46__1 | -
2-dehydro-L-gulonate reductase (NADH) | H+ + 2-Dehydro-L-gulonate + NADH => L-Idonate + NAD+ | cytoplasm | - | G_QKI68301__46__1 | -
L-idonate 5-dehydrogenase | H+ + 5-Dehydro-D-gluconate + NADH <=> L-Idonate + NAD+ | cytoplasm | 1.1.1.264, 1.1.1.366 | G_QKI71056__46__1 | -
2-dehydro-L-gulonate reductase (NADPH) | H+ + 2-Dehydro-L-gulonate + NADPH => L-Idonate + NADP+ | cytoplasm | - | G_QKI68301__46__1 | -
2-Dehydro-L-gulonate reductase to gluconate (NADH) | H+ + 2-Dehydro-L-gulonate + NADH => NAD+ + D-Gluconate | cytoplasm | - | G_QKI68301__46__1 | -
Gluconokinase | ATP + D-Gluconate => H+ + ADP + 6-Phospho-D-gluconate | cytoplasm | 2.7.1.12 | - | -
Phosphogluconate phosphatase | 6-Phospho-D-gluconate + H2O => Phosphate + D-Gluconate | cytoplasm | - | G_QKI69666__46__1 | -
5-keto-D-gluconate 5-reductase | NAD+ + D-Gluconate <=> H+ + 5-Dehydro-D-gluconate + NADH | cytoplasm | - | G_QKI70635__46__1 or G_QKI71661__46__1 | -
5-dehydro-D-gluconate reductase | H+ + 5-Dehydro-D-gluconate + NADPH => D-Gluconate + NADP+ | cytoplasm | 1.1.1.69 | G_QKI70635__46__1 | -
L-indonate 5-dehydrogenase (NADP) | H+ + 5-Dehydro-D-gluconate + NADPH => L-Idonate + NADP+ | cytoplasm | 1.1.1.264 | G_QKI71056__46__1 | -
2-Dehydro-L-gulonate reductase to gluconate (NADPH) | H+ + 2-Dehydro-L-gulonate + NADPH => D-Gluconate + NADP+ | cytoplasm | - | G_QKI68301__46__1 | -
L-arabinose isomerase | L-Arabinose <=> L-Ribulose | cytoplasm | 5.3.1.4, 5.3.1.5 | - | -
L-ribulokinase (L-ribulose) | ATP + L-Ribulose => H+ + ADP + L-Ribulose 5-phosphate | cytoplasm | 2.7.1.16 | - | -
L-ribulose-phosphate 4-epimerase | L-Ribulose 5-phosphate <=> D-Xylulose 5-phosphate | cytoplasm | 5.1.3.4 | G_QKI72579__46__1 | -
L-ascorbate 6-phosphate lactonase | L-ascorbate-6-phosphate + H2O => 3-keto-L-gulonate-6-phosphate + H+ | cytoplasm | 3.1.1.- | - | -
3-keto-L-gulonate 6-phosphate decarboxylase | 3-keto-L-gulonate-6-phosphate + H+ => L-Xylulose 5-phosphate + CO2 | cytoplasm | 4.1.1.85 | - | -
L-xylulose 5-phosphate 3-epimerase | L-Xylulose 5-phosphate => L-Ribulose 5-phosphate | cytoplasm | 5.-.-.-, 5.1.3.22 | - | -
2-hydroxy-6-ketonona-2,4-dienedioic acid hydrolase | H2O + 2-Hydroxy-6-oxonona-2,4-diene-1,9-dioate => H+ + Succinate + 2-Oxopent-4-enoate | cytoplasm | 3.7.1.14 | G_QKI70142__46__1 | -
2-oxopent-4-enoate hydratase | H2O + 2-Oxopent-4-enoate => 4-Hydroxy-2-oxopentanoate | cytoplasm | 4.2.1.80 | G_QKI73158__46__1 or G_QKI68622__46__1 | -
2-O-alpha-mannosyl-6-phosphate-D-glycerate hydrolase | 2(alpha-D-Mannosyl-6-phosphate)-D-glycerate + H2O => (R)-Glycerate + D-Mannose 6-phosphate | cytoplasm | 3.2.1.170 | G_QKI69851__46__1 | -
Tartronate semialdehyde reductase | H+ + 2-Hydroxy-3-oxopropanoate + NADH <=> NAD+ + (R)-Glycerate | cytoplasm | 1.1.1.60 | G_QKI71327__46__1 | -
N-acetylmannosamine 6-phosphate epimerase | N-Acetyl-D-mannosamine 6-phosphate <=> N-Acetyl-D-glucosamine 6-phosphate | cytoplasm | 5.1.3.9 | G_QKI70975__46__1 | -
N-acetylglucosamine-6-phosphate deacetylase | N-Acetyl-D-glucosamine 6-phosphate + H2O => Acetate + D-Glucosamine 6-phosphate | cytoplasm | 3.5.1.25 | - | -
Glucosamine-6-phosphate deaminase | H2O + D-Glucosamine 6-phosphate => Ammonium + D-Fructose 6-phosphate | cytoplasm | 3.5.99.6 | - | -
Taurine dioxygenase | 2-Oxoglutarate + O2 + Taurine => H+ + Sulfite + Aminoacetaldehyde + Succinate + CO2 | cytoplasm | 1.14.11.17 | G_QKI70562__46__1 | -
Maltodextrin glucosidase (maltotriose) | H2O + Maltotriose => Maltose + D-Glucose | cytoplasm | 3.2.1.20 | G_QKI71378__46__1 | -
D-glucose O-acetyltransferase | Acetyl-CoA + D-Glucose <=> 6-Acetyl-D-glucose + CoA | cytoplasm | 2.3.1.79 | G_QKI72870__46__1 | -
Amylomaltase (maltopentaose) | Maltose + Maltopentaose => D-Glucose + Maltohexaose | cytoplasm | 2.4.1.25 | G_QKI68894__46__1 | -
Maltodextrin glucosidase (maltohexaose) | Maltohexaose + H2O => D-Glucose + Maltopentaose | cytoplasm | 3.2.1.20 | G_QKI71378__46__1 | -
Maltodextrin glucosidase (maltopentaose) | Maltopentaose + H2O => D-Glucose + Maltotetraose | cytoplasm | 3.2.1.20, 3.2.1.74 | G_QKI71378__46__1 | -
Amylomaltase (maltotetraose) | Maltose + Maltotetraose => D-Glucose + Maltopentaose | cytoplasm | 2.4.1.25 | G_QKI68894__46__1 | -
Amylomaltase (maltohexaose) | Maltose + Maltohexaose => D-Glucose + Maltoheptaose | cytoplasm | 2.4.1.25 | G_QKI68894__46__1 | -
Maltodextrin glucosidase (maltoheptaose) | H2O + Maltoheptaose => D-Glucose + Maltohexaose | cytoplasm | 3.2.1.20 | G_QKI71378__46__1 | -
Amylomaltase (maltotriose) | Maltose + Maltotriose => D-Glucose + Maltotetraose | cytoplasm | 2.4.1.25 | G_QKI68894__46__1 | -
Maltose O-acetyltransferase | Acetyl-CoA + Maltose <=> Acetyl-maltose + CoA | cytoplasm | 2.3.1.79 | G_QKI72870__46__1 | -
N-Acetylneuraminate lyase | N-Acetylneuraminate => N-Acetyl-D-mannosamine + Pyruvate | cytoplasm | 4.1.3.3 | G_QKI69131__46__1 | -
Malate decarboxylating oxidoreductase (decarboxylating) | NAD+ + D-Malate => Pyruvate + NADH + CO2 | cytoplasm | 1.1.1.83 | G_QKI72248__46__1 | -
Ribose 1-phosphokinase | Alpha-D-Ribose 1-phosphate + ATP => H+ + D-Ribose 1,5-bisphosphate + ADP | cytoplasm | - | - | -
Ribose-1,5-bisphosphokinase | D-Ribose 1,5-bisphosphate + ATP => ADP + 5-Phospho-alpha-D-ribose 1-diphosphate | cytoplasm | 2.7.4.23 | G_QKI69475__46__1 | -
3-keto-L-gulonate kinase | ATP + 3-Dehydro-L-gulonate => 3-keto-L-gulonate-6-phosphate + H+ + ADP | cytoplasm | 2.7.1.53 | G_QKI71090__46__1 | -
Allose kinase | D-Allose + ATP => H+ + ADP + D-Allose 6-phosphate | cytoplasm | 2.7.1.55 | G_QKI71399__46__1 | -
Allose 6-phosphate isomerase | D-Allose 6-phosphate <=> Allulose 6-phosphate | cytoplasm | 5.3.1.6 | G_QKI72217__46__1 | -
Methylmalonyl-CoA decarboxylase | H+ + (S)-Methylmalonyl-CoA => Propanoyl-CoA + CO2 | cytoplasm | 4.1.1.9, 4.1.1.41 | G_QKI69286__46__1 | -
Glycerol 2-phosphate phosphatase (periplasmic) | H2O + Glycerol 2-phosphate => Glycerol + Phosphate | periplasm | 3.1.3.19 | G_QKI72049__46__1 | -
Aldehyde dehydrogenase (propanal, NADP) | NADP+ + H2O + Propanal => 2 H+ + Propionate (n-C3:0) + NADPH | cytoplasm | - | G_QKI69831__46__1 or G_QKI70908__46__1 or G_QKI70908__46__1 or G_QKI70908__46__1 or G_QKI72008__46__1 or G_QKI72371__46__1 or G_QKI72632__46__1 or G_QKI70019__46__1 or G_QKI70528__46__1 | -
2-Oxobutanoate formate lyase | 2-Oxobutanoate + CoA => Propanoyl-CoA + Formate | cytoplasm | 2.3.1.54 | - | -
Formyl-CoA Transferase | Oxalate + Formyl-CoA(4-) <=> Oxalyl-CoA + Formate | cytoplasm | 2.8.3.16 | G_QKI70978__46__1 | -
Oxalyl-CoA decarboxylase | H+ + Oxalyl-CoA => Formyl-CoA(4-) + CO2 | cytoplasm | 4.1.1.8 | G_QKI71365__46__1 | -
6-phospho-beta-glucosidase | 6-Phospho-beta-D-glucosyl-(1,4)-D-glucose + H2O => D-Glucose + D-Glucose 6-phosphate | cytoplasm | - | - | -
L-galactonate oxidoreductase | NAD+ + L-Galactonate => H+ + D-Tagaturonate + NADH | cytoplasm | 1.1.1. | G_QKI69427__46__1 or G_QKI71056__46__1 or G_QKI73031__46__1 | -
L-xylulokinase | ATP + L-Xylulose => H+ + L-Xylulose 5-phosphate + ADP | cytoplasm | 2.7.1.53 | G_QKI71090__46__1 | -
3,5-cyclic-nucleotide phosphodiesterase | Cyclic diguanosine monophosphate + H2O => H+ + 5-Phosphoguanylyl(3->5)guanosine | cytoplasm | - | G_QKI73633__46__1 or G_QKI72561__46__1 or G_QKI69680__46__1 or G_QKI71123__46__1 | -
D-xylonate dehydratase | D-Xylonate <=> H2O + 2-dehydro-3-deoxy-D-arabinonate | cytoplasm | - | G_QKI71335__46__1 | -
1-O-Methyl-Beta-D-glucuronidase | 1-O-methyl-Beta-D-glucuronate + H2O => D-Glucuronate + Methanol | cytoplasm | - | - | -
Glucuronate isomerase (D-glucuronate) | D-Glucuronate <=> D-Fructuronate | cytoplasm | 5.3.1.12 | - | -
Mannonate oxidoreductase | NAD+ + D-Mannonate <=> H+ + D-Fructuronate + NADH | cytoplasm | 1.1.1.57 | G_QKI71060__46__1 or G_QKI69841__46__1 | -
Myo-Inositol:oxygen oxidoreductase | O2 + Myo-Inositol <=> H+ + D-Glucuronate + H2O | cytoplasm | 1.13.99.1 | - | -
Glycerol-2-phosphate phosphatase | Glycerol 2-phosphate + H2O => Phosphate + Glycerol | cytoplasm | 3.1.3.19 | G_QKI69098__46__1 | -
7-?-hydroxysteroid dehydrogenase | NAD+ + Cholate c => H+ + 3?,12?-dihydroxy-7-oxo-5?-cholan-24-oate + NADH | cytoplasm | - | G_QKI70122__46__1 | -
Chito-oligosaccharide mono-deacetylase | Diacetylchitobiose-6-phosphate + H2O => Acetate + N-monoacetylchitobiose 6'-phosphate | cytoplasm | - | G_QKI71905__46__1 or G_QKI73665__46__1 | -
NADPH-dependent curcumin reductase | H+ + Curcumin + NADPH => NADP+ + Dihydrocurcumin | cytoplasm | - | G_QKI72857__46__1 | -
NADPH-dependent dihydrocurcumin reductase | H+ + NADPH + Dihydrocurcumin => NADP+ + Tetrahydrocurcumin | cytoplasm | - | G_QKI72857__46__1 | -
3-Methylbutanoyl-CoA:(acceptor) 2,3-oxidoreductase | FAD + Isovaleryl-CoA => FADH2 + 3-Methylbut-2-enoyl-CoA | cytoplasm | 1.3.8.4, 1.3.8.7, 1.3.99.10 | G_QKI70692__46__1 | -
2-hydroxy-6-ketononotrienedioate hydrolase | H2O + 2-hydroxy-6-ketononatrienedioate => H+ + Fumarate + 2-Oxopent-4-enoate | cytoplasm | 3.7.1.14 | - | -
2-hydroxyethyldisulfide reductase | 2 Reduced glutathione + 2-hydroxyethyldisulfide => 2 Mercaptoethanol + Oxidized glutathione | cytoplasm | - | G_QKI72828__46__1 | -
3-phosphohydroxypyruvate phosphatase | H2O + 3-Phosphohydroxypyruvate => Phosphate + Hydroxypyruvate | cytoplasm | - | G_QKI71998__46__1 | -
Hydroxypyruvate reductase (NADPH) | H+ + Hydroxypyruvate + NADPH => NADP+ + (R)-Glycerate | cytoplasm | 1.1.1.79, 1.1.1.81 | G_QKI70597__46__1 or G_QKI70920__46__1 or G_QKI71012__46__1 or G_QKI71032__46__1 or G_QKI71324__46__1 or G_QKI72519__46__1 or G_QKI73070__46__1 or G_QKI68301__46__1 or G_QKI68612__46__1 or G_QKI73519__46__1 | -
Hydroxypyruvate reductase (NADH) | H+ + Hydroxypyruvate + NADH => NAD+ + (R)-Glycerate | cytoplasm | 1.1.1.26, 1.1.1.29, 1.1.1.81 | G_QKI70597__46__1 or G_QKI70920__46__1 or G_QKI71012__46__1 or G_QKI71032__46__1 or G_QKI71324__46__1 or G_QKI72519__46__1 or G_QKI73070__46__1 or G_QKI68301__46__1 or G_QKI68612__46__1 or G_QKI73519__46__1 | -
Hydroxypyruvate isomerase | Hydroxypyruvate <=> 2-Hydroxy-3-oxopropanoate | cytoplasm | 5.3.1.22 | G_QKI70183__46__1 or G_QKI70183__46__1 | -
2-hydroxycyclohepta-1,4,6-triene-1-carboxyl-CoA thioesterase | 2-hydroxycyclohepta-1,4,6-triene-1-carboxyl-CoA + H2O => 2-hydroxycyclohepta-1,4,6-triene-1-carboxylate + CoA | cytoplasm | - | G_QKI71882__46__1 | -
1,3-propanediol dehydrogenase | H+ + 3-Hydroxypropanal + NADPH <=> 1,3-Propanediol + NADP+ | cytoplasm | - | G_QKI69046__46__1 or G_QKI69238__46__1 | -
Galactonate dehydratase | D-Galactonate => H2O + 2-Dehydro-3-deoxy-D-galactonate | cytoplasm | 4.2.1.140, 4.2.1.6 | G_QKI70031__46__1 | -
2-dehydro-3-deoxygalactonokinase | ATP + 2-Dehydro-3-deoxy-D-galactonate => H+ + ADP + 2-Dehydro-3-deoxy-D-galactonate 6-phosphate | cytoplasm | 2.7.1.58, 2.7.1.178 | G_QKI70029__46__1 | -
UDPglucose pyrophosphohydrolase | H2O + UDPglucose => 2 H+ + D-Glucose 1-phosphate + UMP | periplasm | 3.6.1.8, 3.6.1.45, 3.6.1.9 | G_QKI73826__46__1 | -
2 deoxyglucose 6 phosphatase | 2 Deoxy D glucose 6 phosphate + H2O => Phosphate + 2 Deoxy D glucose | cytoplasm | 3.1.3.68 | G_QKI73467__46__1 | -
Erythrose-4-phosphate phosphatase | D-Erythrose 4-phosphate + H2O => Phosphate + D-erythrose | cytoplasm | - | G_QKI73467__46__1 | -
Ribulose-5-Phosphate Phosphatase | D-Ribulose 5-phosphate + H2O => D-Ribulose + Phosphate | cytoplasm | - | G_QKI73467__46__1 | -
D-fructose 1-phosphate phosphatase | D-Fructose 1-phosphate + H2O => D-Fructose + Phosphate | cytoplasm | - | G_QKI73467__46__1 | -
3-sulfolactaldehyde reductase | Sulpholactaldehyde + H+ + NADH => NAD+ + 2,3-Dihydroxypropane-1-sulfonate | cytoplasm | - | G_QKI72810__46__1 | -
Hydroxyphenylacetyl-CoA thioesterase | 3,4-dihydroxyphenylacetyl-CoA + H2O => H+ + 3-4-Dihydroxyphenylacetate + CoA | cytoplasm | - | G_QKI72010__46__1 | -
Aldehyde dehydrogenase (phenylacetaldehyde, NAD) | NAD+ + Phenylacetaldehyde + H2O <=> 2 H+ + Phenylacetic acid + NADH | cytoplasm | 1.2.1.5, 1.2.1.39 | G_QKI72256__46__1 | -
Phenylacetate-CoA ligase | Phenylacetic acid + ATP + CoA => Phenylacetyl-CoA + Diphosphate + AMP | cytoplasm | 6.2.1.30 | G_QKI72011__46__1 | -
Ring 1,2-phenylacetyl-CoA epoxidase (NADPH) | H+ + Phenylacetyl-CoA + O2 + NADPH => NADP+ + H2O + Ring 1,2-epoxyphenylacetyl-CoA | cytoplasm | - | G_QKI72003__46__1 | -
Ring 1,2-epoxyphenylacetyl-CoA isomerase (oxepin-CoA forming) | Ring 1,2-epoxyphenylacetyl-CoA <=> 2-oxepin-2(3H)-ylideneacetyl-CoA | cytoplasm | - | G_QKI72009__46__1 | -
Oxepin-CoA hydrolase/ 3-oxo-5,6-dehydrosuberyl-CoA semialdehyde dehydrogenase (NADP+) | NADP+ + 2 H2O + 2-oxepin-2(3H)-ylideneacetyl-CoA => 2 H+ + 3-oxo-5,6-dehydrosuberyl-CoA + NADPH | cytoplasm | - | G_QKI68974__46__1 | -
3-oxo-5,6-dehydrosuberyl-CoA thiolase | 3-oxo-5,6-dehydrosuberyl-CoA + CoA => Acetyl-CoA + 2,3-dehydroadipyl-CoA | cytoplasm | 2.3.1.223 | G_QKI72009__46__1 and G_QKI68589__46__1 | -
2,3-dehydroadipyl-CoA hydratase | H2O + 2,3-dehydroadipyl-CoA <=> (3S)-3-Hydroxyadipyl-CoA | cytoplasm | 4.2.1.17 | G_QKI70973__46__1 or G_QKI70974__46__1 or G_QKI71127__46__1 or G_QKI71429__46__1 or G_QKI71445__46__1 or G_QKI72567__46__1 or G_QKI73087__46__1 or G_QKI68210__46__1 or G_QKI68343__46__1 or G_QKI68485__46__1 or G_QKI69000__46__1 or G_QKI69016__46__1 or G_QKI69424__46__1 | -
3-hydroxyadipyl-CoA dehydrogenase (NAD+) | NAD+ + (3S)-3-Hydroxyadipyl-CoA <=> H+ + 3-Oxoadipyl-CoA + NADH | cytoplasm | 1.1.1.35, 1.1.1.157 | G_QKI68934__46__1 or G_QKI70134__46__1 or G_QKI70979__46__1 or G_QKI72557__46__1 or G_QKI69002__46__1 or G_QKI69327__46__1 | -
Acetyl-CoA:acetoacetyl-CoA transferase | Acetyl-CoA + Acetoacetate => Acetate + Acetoacetyl-CoA | cytoplasm | 2.8.3.9, 2.8.3.8 | G_QKI71863__46__1 and G_QKI71864__46__1 | -
Acetyl-CoA:butyrate-CoA transferase | Acetyl-CoA + Butyrate (n-C4:0) => Acetate + Butanoyl-CoA | cytoplasm | 2.8.3.8 | G_QKI71863__46__1 and G_QKI71864__46__1 | -
Acetyl-CoA:hexanoate-CoA transferase | Acetyl-CoA + Hexanoate (n-C6:0) => Acetate + Hexanoyl-CoA (n-C6:0CoA) | cytoplasm | 2.8.3.8 | G_QKI71863__46__1 and G_QKI71864__46__1 | -
Phenylacetyl-CoA thioesterase | Phenylacetyl-CoA + H2O => H+ + Phenylacetic acid + CoA | cytoplasm | - | G_QKI72010__46__1 | -
Phenylhydantoinase | Phenylhydantoin + H2O => Phenylureidoacetic acid | cytoplasm | - | G_QKI69979__46__1 | -
3-Hydroxypropanal Dehydrogenase | NAD+ + 3-Hydroxypropanal + H2O => 2 H+ + NADH + 3-Hydroxypropanoate | cytoplasm | - | G_QKI72371__46__1 | -
?-D-ribose 1-methylphosphonate 5-triphosphate synthase | Methylphosphonic acid + ATP => ?-D-ribose-1-methylphosphonate-5-triphosphate + Adenine | cytoplasm | - | G_QKI69469__46__1 | -
RPnTP hydrolase | ?-D-ribose-1-methylphosphonate-5-triphosphate + H2O => H+ + ?-D-ribose-1-methylphosphonate 5-phosphate + Diphosphate | cytoplasm | - | G_QKI69465__46__1 | -
Carbon-phosphorous lyase | ?-D-ribose-1-methylphosphonate 5-phosphate => 5-phospho-?-D-ribose 1,2-cyclic phosphate + Methane | cytoplasm | - | G_QKI69468__46__1 | -
3-hydroxycinnamate hydroxylase | H+ + O2 + 3-hydroxycinnamic acid + NADH => 2,3-dihydroxicinnamic acid + NAD+ + H2O | cytoplasm | 1.14.13.127 | G_QKI71411__46__1 | -
3-(3-hydroxy-phenyl)propionate hydroxylase | H+ + O2 + 3-(3-hydroxy-phenyl)propionate + NADH => 3-(2,3-Dihydroxyphenyl)propanoate + NAD+ + H2O | cytoplasm | 1.14.13.127 | G_QKI71411__46__1 | -
L-rhamnonate dehydratase | L-rhamnonate <=> 2-dehydro-3-deoxy-L-rhamnonate + H2O | cytoplasm | - | G_QKI69231__46__1 | -
UDP-D-glucuronate pyrophosphohydrolase (periplasm) | H2O + UDP-D-glucuronate => 2 H+ + D-Glucuronate 1-phosphate + UMP | periplasm | - | G_QKI70846__46__1 | -
UDP-N-acetyl-D-galactosamine pyrophosphohydrolase (periplasm) | H2O + UDP-N-acetyl-D-galactosamine => 2 H+ + N-Acetyl-D-galactosamine 1-phosphate + UMP | periplasm | 3.6.1.45 | G_QKI70846__46__1 | -
UDP-N-acetyl-D-glucosamine pyrophosphohydrolase (periplasm) | H2O + UDP-N-acetyl-D-glucosamine => 2 H+ + N-Acetyl-D-glucosamine 1-phosphate + UMP | periplasm | 3.6.1.45 | G_QKI70846__46__1 | -
UDPgalactose pyrophosphohydrolase | H2O + UDPgalactose => Alpha-D-Galactose 1-phosphate + 2 H+ + UMP | periplasm | 3.6.1.45 | G_QKI70846__46__1 | -
D(-)-tartrate dehydratase | D-tartrate => H2O + Oxaloacetate | cytoplasm | 4.2.1.81 | G_QKI71430__46__1 | -
Cinnamate dioxygenase | H+ + O2 + Trans-Cinnamate + NADH => NAD+ + Cis-3-(3-carboxyethenyl)-3,5-cyclohexadiene-1,2-diol | cytoplasm | 1.14.12.19 | G_QKI71500__46__1 and G_QKI71134__46__1 and G_QKI73156__46__1 | -
2,3-dihydroxycinnamate dehydrogenase | NAD+ + Cis-3-(3-carboxyethenyl)-3,5-cyclohexadiene-1,2-diol => H+ + 2,3-dihydroxicinnamic acid + NADH | cytoplasm | 1.3.1.87 | G_QKI70122__46__1 | -
Phenylpropanoate Dioxygenase | H+ + O2 + Phenylpropanoate + NADH => NAD+ + Cis-3-(3-carboxyethyl)-3,5-cyclohexadiene-1,2-diol | cytoplasm | 1.14.12.19 | G_QKI71500__46__1 and G_QKI71134__46__1 and G_QKI73156__46__1 | -
2,3-dihydroxyphenylpropionate dehydrogenase | NAD+ + Cis-3-(3-carboxyethyl)-3,5-cyclohexadiene-1,2-diol => H+ + 3-(2,3-Dihydroxyphenyl)propanoate + NADH | cytoplasm | 1.3.1.87 | G_QKI70122__46__1 | -
Altronate hydrolase | D-Altronate => 2-Dehydro-3-deoxy-D-gluconate + H2O | cytoplasm | 4.2.1.7 | G_QKI73227__46__1 | -
Galactitol-1-phosphate dehydrogenase | NAD+ + Galactitol 1-phosphate <=> H+ + D-Tagatose 6-phosphate + NADH | cytoplasm | 1.1.1.251 | G_QKI71056__46__1 | -
2,5-diketo-D-gluconate reductase (NADPH) | H+ + 2,5-diketo-D-gluconate + NADPH => NADP+ + 5-Dehydro-D-gluconate | cytoplasm | 1.1.1.215 | G_QKI68301__46__1 | -
Galactarate dehydratase | D-Galactarate => 5-Dehydro-4-deoxy-D-glucarate + H2O | cytoplasm | 4.2.1.42 | G_QKI73227__46__1 | -
5-dehydro-4-deoxyglucarate aldolase | 5-Dehydro-4-deoxy-D-glucarate => 2-Hydroxy-3-oxopropanoate + Pyruvate | cytoplasm | 4.1.2.20 | G_QKI68607__46__1 | -
2,5-diketo-D-gluconate reductase (NADH) | H+ + 2,5-diketo-D-gluconate + NADH => NAD+ + 5-Dehydro-D-gluconate | cytoplasm | - | G_QKI68301__46__1 | -
Gamma-glutamyl-gamma-aminobutyric acid hydrolase | Gamma-glutamyl-gamma aminobutyric acid + H2O => L-Glutamate + 4-Aminobutanoate | cytoplasm | 3.5.1.94 | - | -
Gamma glutamyl putrescine synthase | ATP + L-Glutamate + Putrescine => H+ + ADP + Phosphate + Gamma-glutamyl-putrescine | cytoplasm | 6.3.1.11 | G_QKI70529__46__1 | -
Gamma glutamyl putrescine oxidase | O2 + Gamma-glutamyl-putrescine + H2O => Ammonium + Hydrogen peroxide + Gamma-glutamyl-gamma-butyraldehyde | cytoplasm | - | G_QKI69224__46__1 | -
Gamma-glutamyl-gamma aminobutyric acid dehydrogenase | NADP+ + H2O + Gamma-glutamyl-gamma-butyraldehyde <=> Gamma-glutamyl-gamma aminobutyric acid + 2 H+ + NADPH | cytoplasm | 1.2.1.- | G_QKI69228__46__1 or G_QKI70908__46__1 or G_QKI70908__46__1 or G_QKI70908__46__1 or G_QKI72008__46__1 or G_QKI72371__46__1 or G_QKI70019__46__1 or G_QKI70528__46__1 | -

Genes: G_QKI72414__46__1, G_QKI68984__46__1, G_QKI71450__46__1, G_QKI71090__46__1, G_QKI68528__46__1, G_QKI68980__46__1, G_QKI69897__46__1, G_QKI70263__46__1, G_QKI70956__46__1, G_QKI69831__46__1, G_QKI73062__46__1, G_QKI70527__46__1, G_QKI68607__46__1, G_QKI71059__46__1, G_QKI71508__46__1, G_QKI68978__46__1, G_QKI69887__46__1, G_QKI70018__46__1, G_QKI70122__46__1, G_QKI69427__46__1, G_QKI68935__46__1, G_QKI71863__46__1, G_QKI71864__46__1, G_QKI69462__46__1, G_QKI70914__46__1, G_QKI70123__46__1, G_QKI70597__46__1, G_QKI70920__46__1, G_QKI71012__46__1, G_QKI71032__46__1, G_QKI71324__46__1, G_QKI72519__46__1, G_QKI73070__46__1, G_QKI68301__46__1, G_QKI68612__46__1, G_QKI73519__46__1, G_QKI69500__46__1, G_QKI71378__46__1, G_QKI69730__46__1, G_QKI72428__46__1, G_QKI70219__46__1, G_QKI71854__46__1, G_QKI71851__46__1, G_QKI71891__46__1, G_QKI70142__46__1, G_QKI73377__46__1, G_QKI69499__46__1, G_QKI69851__46__1, G_QKI70975__46__1, G_QKI70562__46__1, G_QKI69131__46__1, G_QKI69228__46__1, G_QKI70908__46__1, G_QKI72008__46__1, G_QKI72371__46__1, G_QKI70019__46__1, G_QKI70528__46__1, G_QKI72011__46__1, G_QKI72248__46__1, G_QKI71327__46__1, G_QKI72217__46__1, G_QKI71399__46__1, G_QKI70915__46__1, G_QKI69286__46__1, G_QKI71889__46__1, G_QKI72049__46__1, G_QKI72632__46__1, G_QKI69224__46__1, G_QKI69986__46__1, G_QKI71056__46__1, G_QKI73031__46__1, G_QKI73633__46__1, G_QKI72561__46__1, G_QKI69680__46__1, G_QKI71123__46__1, G_QKI72009__46__1, G_QKI68974__46__1, G_QKI70973__46__1, G_QKI70974__46__1, G_QKI71127__46__1, G_QKI71429__46__1, G_QKI71445__46__1, G_QKI72567__46__1, G_QKI73087__46__1, G_QKI68210__46__1, G_QKI68343__46__1, G_QKI68485__46__1, G_QKI69000__46__1, G_QKI69016__46__1, G_QKI69424__46__1, G_QKI71335__46__1, G_QKI69098__46__1, G_QKI71905__46__1, G_QKI73665__46__1, G_QKI70635__46__1, G_QKI72857__46__1, G_QKI68623__46__1, G_QKI71661__46__1, G_QKI72003__46__1, G_QKI68589__46__1, G_QKI68934__46__1, G_QKI70134__46__1, G_QKI70979__46__1, G_QKI72557__46__1, G_QKI69002__46__1, G_QKI69327__46__1, G_QKI70692__46__1, G_QKI70978__46__1, G_QKI71890__46__1, G_QKI72828__46__1, G_QKI72128__46__1, G_QKI72126__46__1, G_QKI72127__46__1, G_QKI71998__46__1, G_QKI71882__46__1, G_QKI70529__46__1, G_QKI70183__46__1, G_QKI69046__46__1, G_QKI69238__46__1, G_QKI70031__46__1, G_QKI73826__46__1, G_QKI70029__46__1, G_QKI70030__46__1, G_QKI69334__46__1, G_QKI73467__46__1, G_QKI68777__46__1, G_QKI68932__46__1, G_QKI72384__46__1, G_QKI72810__46__1, G_QKI71365__46__1, G_QKI72010__46__1, G_QKI73158__46__1, G_QKI68622__46__1, G_QKI69031__46__1, G_QKI72256__46__1, G_QKI69979__46__1, G_QKI69468__46__1, G_QKI69465__46__1, G_QKI69469__46__1, G_QKI71411__46__1, G_QKI70192__46__1, G_QKI72579__46__1, G_QKI69231__46__1, G_QKI70846__46__1, G_QKI71430__46__1, G_QKI69666__46__1, G_QKI71500__46__1, G_QKI71134__46__1, G_QKI73156__46__1, G_QKI68894__46__1, G_QKI72870__46__1, G_QKI71060__46__1, G_QKI69841__46__1, G_QKI73227__46__1, G_QKI69475__46__1